Microbial metabolism in diverse environments - Kaistella flava (ex Peng et al. 2021) (part 2 of 2)
KEGG pathway kfa01120
Organism: Kaistella flava (ex Peng et al. 2021) (Prokaryotes > Bacteria > Bacteroidota > Kaistella)
The steps and any description are KEGG's general ones. This genome's genes are matched to them by orthology.
Only part of this genome's gene assignments is listed here.

[Further reactions]
  5,10-Methylenetetrahydrofolate <=> 5-Methyltetrahydrofolate. 5-Methyltetrahydrofolate + NAD+ <=> 5,10-Methylenetetrahydrofolate + NADH + H+ (R07168, EC 1.5.1.54). Catalysed by methylenetetrahydrofolate reductase (NADH): metF (Q73A0000_10325).
  (2R)-3-Sulfolactate <=> 3-Sulfopyruvate. (2R)-3-Sulfolactate + NAD+ <=> 3-Sulfopyruvate + NADH + H+ (R07136, EC 1.1.1.37). Catalysed by malate dehydrogenase: Q73A0000_15450.
  L-Aspartate <=> 4-Phospho-L-aspartate. ATP + L-Aspartate <=> ADP + 4-Phospho-L-aspartate (R00480, EC 2.7.2.4). Catalysed by aspartate kinase: Q73A0000_15790; bifunctional aspartokinase / homoserine dehydrogenase 1: Q73A0000_10350.
  4-Phospho-L-aspartate <=> L-Aspartate 4-semialdehyde. L-Aspartate 4-semialdehyde + Orthophosphate + NADP+ <=> 4-Phospho-L-aspartate + NADPH + H+ (R02291, EC 1.2.1.11). Catalysed by aspartate-semialdehyde dehydrogenase: Q73A0000_11390.
  D-Fructose 6-phosphate <=> D-Fructose 1,6-bisphosphate. ATP + D-Fructose 6-phosphate <=> ADP + D-Fructose 1,6-bisphosphate (R00756, EC 2.7.1.11). Catalysed by 6-phosphofructokinase 1: pfkA (Q73A0000_00425).
  Oxaloacetate <=> Phosphoenolpyruvate. ATP + Oxaloacetate <=> ADP + Phosphoenolpyruvate + CO2 (R00341, EC 4.1.1.49). Catalysed by phosphoenolpyruvate carboxykinase (ATP): pckA (Q73A0000_11090).
  Sulfate <=> Adenylyl sulfate. ATP + Sulfate <=> Diphosphate + Adenylyl sulfate (R00529, EC 2.7.7.4). Catalysed by sulfate adenylyltransferase subunit 1: Q73A0000_06405.
  3'-Phosphoadenylyl sulfate <=> Sulfite. Thioredoxin + 3'-Phosphoadenylyl sulfate <=> Thioredoxin disulfide + Sulfite + Adenosine 3',5'-bisphosphate (R02021, EC 1.8.4.8). Catalysed by phosphoadenosine phosphosulfate reductase: Q73A0000_06395.
  Acetaldehyde <=> Acetate. Acetaldehyde + NAD+ + H2O <=> Acetate + NADH + H+ (R00710, EC 1.2.1.3). Catalysed by aldehyde dehydrogenase (NAD+): Q73A0000_06490, Q73A0000_15975.
  Glycolate <=> Glyoxylate. Glycolate + NAD+ <=> Glyoxylate + NADH + H+ (R00717, EC 1.1.1.26). Catalysed by glyoxylate reductase: Q73A0000_02820.
  Succinate + 2-Hydroxy-2,4-pentadienoate <=> 2-Hydroxy-6-oxonona-2,4-diene-1,9-dioate. 2-Hydroxy-2,4-pentadienoate + Succinate <=> 2-Hydroxy-6-oxonona-2,4-diene-1,9-dioate + H2O (R02603, EC 3.7.1.14). Catalysed by 2-hydroxy-6-oxonona-2,4-dienedioate hydrolase: Q73A0000_12775.
  Fumarate + Acetoacetate <=> 4-Fumarylacetoacetate. Acetoacetate + Fumarate <=> 4-Fumarylacetoacetate + H2O (R01364, EC 3.7.1.2). Catalysed by fumarylacetoacetase: fahA (Q73A0000_08935).
  (S)-Malate <=> Glyoxylate. (S)-Malate + CoA <=> Acetyl-CoA + H2O + Glyoxylate (R00472, EC 2.3.3.9). Catalysed by malate synthase: aceB (Q73A0000_00365).
  Pyruvate <=> Phosphoenolpyruvate. ATP + Pyruvate <=> ADP + Phosphoenolpyruvate (R00200, EC 2.7.1.40). Catalysed by pyruvate kinase: pyk (Q73A0000_14055).
  Pyruvate <=> Acetyl-CoA. Pyruvate + CoA + NAD+ <=> Acetyl-CoA + CO2 + NADH + H+ (R00209, EC 1.2.1.104). Catalysed by pyruvate dehydrogenase E1 component subunit alpha: pdhA (Q73A0000_02930); pyruvate dehydrogenase E1 component subunit beta: Q73A0000_00505; dihydrolipoyl dehydrogenase: lpdA (Q73A0000_01710), lpdA (Q73A0000_04135); pyruvate dehydrogenase E2 component (dihydrolipoyllysine-residue acetyltransferase): Q73A0000_02935.
  Succinate semialdehyde <=> Succinate. Succinate semialdehyde + NAD+ + H2O <=> Succinate + NADH + H+ (R00713, EC 1.2.1.16). Catalysed by succinate-semialdehyde dehydrogenase / glutarate-semialdehyde dehydrogenase: Q73A0000_15555.
  Succinate semialdehyde <=> Succinate. Succinate semialdehyde + NADP+ + H2O <=> Succinate + NADPH + H+ (R00714, EC 1.2.1.16, 1.2.1.79). Catalysed by succinate-semialdehyde dehydrogenase / glutarate-semialdehyde dehydrogenase: Q73A0000_15555.
  (S)-3-Hydroxybutanoyl-CoA <=> Acetoacetyl-CoA. (S)-3-Hydroxybutanoyl-CoA + NADP+ <=> Acetoacetyl-CoA + NADPH + H+ (R01976, EC 1.1.1.157). Catalysed by 3-hydroxybutyryl-CoA dehydrogenase: Q73A0000_04830, Q73A0000_14720.
  2-Oxoglutarate <=> Succinyl-CoA. 2-Oxoglutarate + CoA + NAD+ <=> Succinyl-CoA + CO2 + NADH + H+ (R08549, EC 1.2.1.105). Catalysed by 2-oxoglutarate dehydrogenase E1 component: Q73A0000_06545; dihydrolipoyl dehydrogenase: lpdA; 2-oxoglutarate dehydrogenase E2 component (dihydrolipoamide succinyltransferase): Q73A0000_02440, odhB (Q73A0000_06535).
  L-Glutamyl-tRNA(Glu) <=> (S)-4-Amino-5-oxopentanoate. L-Glutamyl-tRNA(Glu) + NADPH + H+ <=> (S)-4-Amino-5-oxopentanoate + tRNA(Glu) + NADP+ (R04109, EC 1.2.1.70). Catalysed by glutamyl-tRNA reductase: hemA (Q73A0000_12160).
  (S)-4-Amino-5-oxopentanoate <=> 5-Aminolevulinate. 5-Aminolevulinate <=> (S)-4-Amino-5-oxopentanoate (R02272, EC 5.4.3.8). Catalysed by glutamate-1-semialdehyde 2,1-aminomutase: hemL (Q73A0000_15490).
  5-Aminolevulinate <=> Porphobilinogen. 2 5-Aminolevulinate <=> Porphobilinogen + 2 H2O (R00036, EC 4.2.1.24). Catalysed by porphobilinogen synthase: hemB (Q73A0000_15940).
  Porphobilinogen <=> Hydroxymethylbilane. 4 Porphobilinogen + H2O <=> Hydroxymethylbilane + 4 Ammonia (R00084, EC 2.5.1.61). Catalysed by hydroxymethylbilane synthase: hemC (Q73A0000_12155).
  Hydroxymethylbilane <=> Uroporphyrinogen III. Hydroxymethylbilane <=> Uroporphyrinogen III + H2O (R03165, EC 4.2.1.75). Catalysed by uroporphyrinogen-III synthase: Q73A0000_11700, Q73A0000_12150.
  Isocitrate <=> Glyoxylate. Isocitrate <=> Succinate + Glyoxylate (R00479, EC 4.1.3.1). Catalysed by isocitrate/methylisocitrate lyase: aceA.
  3-Phospho-D-glycerate <=> 3-Phosphonooxypyruvate. 3-Phospho-D-glycerate + NAD+ <=> 3-Phosphonooxypyruvate + NADH + H+ (R01513, EC 1.1.1.95). Catalysed by D-3-phosphoglycerate dehydrogenase / 2-oxoglutarate reductase: Q73A0000_01765, Q73A0000_13490, Q73A0000_16640.
  D-Fructose 6-phosphate <=> D-Erythrose 4-phosphate. D-Fructose 6-phosphate + Orthophosphate <=> Acetyl phosphate + D-Erythrose 4-phosphate + H2O (R00761, EC 4.1.2.22). Catalysed by xylulose-5-phosphate/fructose-6-phosphate phosphoketolase: Q73A0000_16370.
  D-Ribose 5-phosphate <=> 5-Phospho-alpha-D-ribose 1-diphosphate. ATP + D-Ribose 5-phosphate <=> AMP + 5-Phospho-alpha-D-ribose 1-diphosphate (R01049, EC 2.7.6.1). Catalysed by ribose-phosphate pyrophosphokinase: Q73A0000_12235.
  L-Serine <=> O-Acetyl-L-serine. L-Serine + Acetyl-CoA <=> O-Acetyl-L-serine + CoA (R00586, EC 2.3.1.30). Catalysed by serine O-acetyltransferase: Q73A0000_11280, Q73A0000_15445.
  Hydrogen sulfide + O-Acetyl-L-serine <=> Acetate + L-Cysteine. O-Acetyl-L-serine + Hydrogen sulfide <=> L-Cysteine + Acetate (R00897, EC 2.5.1.47). Catalysed by cysteine synthase: cysK (Q73A0000_15440).
  L-Serine <=> 5,10-Methylenetetrahydromethanopterin. L-Serine + 5,6,7,8-Tetrahydromethanopterin <=> 5,10-Methylenetetrahydromethanopterin + Glycine + H2O (R09099, EC 2.1.2.1). Catalysed by glycine hydroxymethyltransferase: Q73A0000_09790.
  2-Phospho-D-glycerate <=> 3-Phospho-D-glycerate (R01518, EC 5.4.2.12). Catalysed by 2,3-bisphosphoglycerate-independent phosphoglycerate mutase: Q73A0000_03165.
  alpha-D-Glucose 6-phosphate <=> beta-D-Fructose 6-phosphate (R02740, EC 5.3.1.9). Catalysed by glucose-6-phosphate isomerase: Q73A0000_13350, Q73A0000_16470.
  Homogentisate <=> 4-Maleylacetoacetate. Homogentisate + Oxygen <=> 4-Maleylacetoacetate (R02519, EC 1.13.11.5). Catalysed by homogentisate 1,2-dioxygenase: Q73A0000_08910.
  2,3-Dihydroxytoluene <=> 2-Hydroxy-6-keto-2,4-heptadienoate. 2,3-Dihydroxytoluene + Oxygen <=> 2-Hydroxy-6-keto-2,4-heptadienoate (R04089, EC 1.13.11.2). Catalysed by catechol 2,3-dioxygenase: Q73A0000_01865.
  L-Aspartate 4-semialdehyde <=> (2S,4S)-4-Hydroxy-2,3,4,5-tetrahydrodipicolinate. L-Aspartate 4-semialdehyde + Pyruvate <=> (2S,4S)-4-Hydroxy-2,3,4,5-tetrahydrodipicolinate + H2O (R10147, EC 4.3.3.7). Catalysed by 4-hydroxy-tetrahydrodipicolinate synthase: Q73A0000_16210.
  3-Hydroxypimeloyl-CoA <=> 3-Oxopimeloyl-CoA. 3-Hydroxypimeloyl-CoA + NAD+ <=> 3-Oxopimeloyl-CoA + NADH + H+ (R05305, EC 1.1.1.35). Catalysed by 3-hydroxyacyl-CoA dehydrogenase: Q73A0000_04605.
  3-Oxopimeloyl-CoA <=> Glutaryl-CoA. 3-Oxopimeloyl-CoA + CoA <=> Glutaryl-CoA + Acetyl-CoA (R05586, EC 2.3.1.16). Catalysed by acetyl-CoA acyltransferase: Q73A0000_04615.
  5-Hydroxyisourate <=> 5-Hydroxy-2-oxo-4-ureido-2,5-dihydro-1H-imidazole-5-carboxylate. 5-Hydroxyisourate + H2O <=> 5-Hydroxy-2-oxo-4-ureido-2,5-dihydro-1H-imidazole-5-carboxylate (R06601, EC 3.5.2.17). Catalysed by 5-hydroxyisourate hydrolase: uraH (Q73A0000_00385), uraH (Q73A0000_04945).
  Urea <=> HCO3- + Ammonia. Urea + 2 H2O <=> HCO3- + 2 Ammonia (R13420, EC 3.5.1.5). Catalysed by urease subunit alpha: ureC (Q73A0000_01175); urease subunit beta: ureB (Q73A0000_01170); urease subunit gamma: ureA (Q73A0000_01165).
  Ammonia <=> L-Glutamine. ATP + L-Glutamate + Ammonia <=> ADP + Orthophosphate + L-Glutamine (R00253, EC 6.3.1.2). Catalysed by glutamine synthetase: Q73A0000_12195.
  3'-Phosphoadenylyl sulfate <=> Adenylyl sulfate. 3'-Phosphoadenylyl sulfate + H2O <=> Adenylyl sulfate + Orthophosphate (R00508, EC 3.1.3.7). Catalysed by bifunctional oligoribonuclease and PAP phosphatase NrnA: Q73A0000_15085.
  Thiosulfate <=> Sulfite. Thiosulfate + Cyanide ion <=> Sulfite + Thiocyanate (R01931, EC 2.8.1.1). Catalysed by thiosulfate/3-mercaptopyruvate sulfurtransferase: Q73A0000_11370.
  UDP-glucose <=> UDP-glucuronate. UDP-glucose + H2O + 2 NAD+ <=> UDP-glucuronate + 2 NADH + 2 H+ (R00286, EC 1.1.1.22). Catalysed by UDPglucose 6-dehydrogenase: Q73A0000_11165.
  Ethanol <=> Acetaldehyde. Ethanol + NADP+ <=> Acetaldehyde + NADPH + H+ (R00746, EC 1.1.1.2). Catalysed by alcohol dehydrogenase (NADP+): Q73A0000_14790.
  D-Fructose 1-phosphate <=> Glycerone phosphate. D-Fructose 1-phosphate <=> Glycerone phosphate + D-Glyceraldehyde (R02568, EC 4.1.2.13). Catalysed by fructose-bisphosphate aldolase, class I: Q73A0000_16375; fructose-bisphosphate aldolase, class II: fbaA.
  beta-D-Glucose <=> D-Glucono-1,5-lactone. beta-D-Glucose + NAD+ <=> D-Glucono-1,5-lactone + NADH + H+ (R01520, EC 1.1.1.47). Catalysed by glucose 1-dehydrogenase: Q73A0000_01260.
  beta-D-Glucose <=> D-Glucono-1,5-lactone. beta-D-Glucose + NADP+ <=> D-Glucono-1,5-lactone + NADPH + H+ (R01521, EC 1.1.1.47). Catalysed by glucose 1-dehydrogenase: Q73A0000_01260.
  beta-D-Glucose <=> beta-D-Glucose 6-phosphate. ATP + beta-D-Glucose <=> ADP + beta-D-Glucose 6-phosphate (R01600, EC 2.7.1.2). Catalysed by glucokinase: Q73A0000_02505, glk (Q73A0000_16530); glucokinase: Q73A0000_12810.
  alpha-D-Glucose <=> alpha-D-Glucose 6-phosphate. ATP + alpha-D-Glucose <=> ADP + alpha-D-Glucose 6-phosphate (R01786, EC 2.7.1.2). Catalysed by glucokinase: Q73A0000_02505, glk; glucokinase: Q73A0000_12810.
  D-Glucose 1-phosphate <=> alpha-D-Glucose 6-phosphate (R00959, EC 5.4.2.2). Catalysed by phosphoglucomutase: Q73A0000_02755.
  Cholesterol <=> Cholest-4-en-3-one. Cholesterol + Oxygen <=> Cholest-4-en-3-one + Hydrogen peroxide (R01459, EC 1.1.3.6). Catalysed by cholesterol oxidase: Q73A0000_08295.
  D-Glucuronate <=> D-Fructuronate (R01482, EC 5.3.1.12). Catalysed by glucuronate isomerase: uxaC.
  Pyridoxamine <=> Pyridoxal. Pyridoxamine + H2O + Oxygen <=> Pyridoxal + Ammonia + Hydrogen peroxide (R01710, EC 1.4.3.5). Catalysed by pyridoxamine 5'-phosphate oxidase: pdxH (Q73A0000_00565).
  Pyridoxine <=> Pyridoxal. Pyridoxine + Oxygen <=> Pyridoxal + Hydrogen peroxide (R01711, EC 1.4.3.5). Catalysed by pyridoxamine 5'-phosphate oxidase: pdxH.
  L-Threonine <=> Glycine. L-Threonine <=> Glycine + Acetaldehyde (R00751, EC 4.1.2.48). Catalysed by threonine aldolase: Q73A0000_11590.
  L-Homoserine <=> L-Aspartate 4-semialdehyde. L-Homoserine + NAD+ <=> L-Aspartate 4-semialdehyde + NADH + H+ (R01773, EC 1.1.1.3). Catalysed by bifunctional aspartokinase / homoserine dehydrogenase 1: Q73A0000_10350.
  L-Homoserine <=> L-Aspartate 4-semialdehyde. L-Homoserine + NADP+ <=> L-Aspartate 4-semialdehyde + NADPH + H+ (R01775, EC 1.1.1.3). Catalysed by bifunctional aspartokinase / homoserine dehydrogenase 1: Q73A0000_10350.
  LL-2,6-Diaminoheptanedioate <=> meso-2,6-Diaminoheptanedioate (R02735, EC 5.1.1.7). Catalysed by diaminopimelate epimerase: Q73A0000_07775.
  meso-2,6-Diaminoheptanedioate <=> L-Lysine. meso-2,6-Diaminoheptanedioate <=> L-Lysine + CO2 (R00451, EC 4.1.1.20). Catalysed by diaminopimelate decarboxylase: lysA (Q73A0000_13130).
  D-Allose 6-phosphate <=> D-Allulose 6-phosphate (R09030, EC 5.3.1.6). Catalysed by ribose 5-phosphate isomerase B: rpiB, Q73A0000_16440.
  3-Hydroxy-3-(4-methylpent-3-en-1-yl)glutaryl-CoA <=> 7-Methyl-3-oxo-6-octenoyl-CoA. 3-Hydroxy-3-(4-methylpent-3-en-1-yl)glutaryl-CoA <=> 7-Methyl-3-oxo-6-octenoyl-CoA + Acetate (R08090, EC 4.1.3.4). Catalysed by hydroxymethylglutaryl-CoA lyase: Q73A0000_13265.
  7-Methyl-3-oxo-6-octenoyl-CoA <=> 5-Methylhex-4-enoyl-CoA + Acetyl-CoA. 7-Methyl-3-oxo-6-octenoyl-CoA + CoA <=> 5-Methylhex-4-enoyl-CoA + Acetyl-CoA (R08091, EC 2.3.1.16). Catalysed by acetyl-CoA acyltransferase: Q73A0000_04615.
  5-Methyl-3-oxo-4-hexenoyl-CoA <=> 3-Methylcrotonyl-CoA. 5-Methyl-3-oxo-4-hexenoyl-CoA + CoA <=> 3-Methylcrotonyl-CoA + Acetyl-CoA (R08095, EC 2.3.1.16). Catalysed by acetyl-CoA acyltransferase: Q73A0000_04615.
  O-Phospho-L-serine <=> 3-Phosphonooxypyruvate. O-Phospho-L-serine + 2-Oxoglutarate <=> 3-Phosphonooxypyruvate + L-Glutamate (R04173, EC 2.6.1.52). Catalysed by phosphoserine aminotransferase: serC (Q73A0000_01770).
  2,3,4,5-Tetrahydrodipicolinate <=> (2S,4S)-4-Hydroxy-2,3,4,5-tetrahydrodipicolinate. 2,3,4,5-Tetrahydrodipicolinate + NAD+ + H2O <=> (2S,4S)-4-Hydroxy-2,3,4,5-tetrahydrodipicolinate + NADH + H+ (R04198, EC 1.17.1.8). Catalysed by 4-hydroxy-tetrahydrodipicolinate reductase: dapB (Q73A0000_07350).
  2,3,4,5-Tetrahydrodipicolinate <=> (2S,4S)-4-Hydroxy-2,3,4,5-tetrahydrodipicolinate. 2,3,4,5-Tetrahydrodipicolinate + NADP+ + H2O <=> (2S,4S)-4-Hydroxy-2,3,4,5-tetrahydrodipicolinate + NADPH + H+ (R04199, EC 1.17.1.8). Catalysed by 4-hydroxy-tetrahydrodipicolinate reductase: dapB.
  2,3,4,5-Tetrahydrodipicolinate <=> N-Succinyl-2-L-amino-6-oxoheptanedioate. Succinyl-CoA + 2,3,4,5-Tetrahydrodipicolinate + H2O <=> CoA + N-Succinyl-2-L-amino-6-oxoheptanedioate (R04365, EC 2.3.1.117). Catalysed by 2,3,4,5-tetrahydropyridine-2,6-dicarboxylate N-succinyltransferase: Q73A0000_06250.
  N-Succinyl-LL-2,6-diaminoheptanedioate <=> N-Succinyl-2-L-amino-6-oxoheptanedioate. N-Succinyl-LL-2,6-diaminoheptanedioate + 2-Oxoglutarate <=> N-Succinyl-2-L-amino-6-oxoheptanedioate + L-Glutamate (R04475, EC 2.6.1.17). Catalysed by acetylornithine/N-succinyldiaminopimelate aminotransferase: Q73A0000_00525, Q73A0000_01555.
  3-Sulfocatechol <=> 2-Hydroxymuconate. 3-Sulfocatechol + Oxygen + H2O <=> 2-Hydroxymuconate + Sulfite (R07795, EC 1.13.11.2). Catalysed by catechol 2,3-dioxygenase: Q73A0000_01865.
  Chloroacetaldehyde <=> Chloroacetic acid. Chloroacetaldehyde + NAD+ + H2O <=> Chloroacetic acid + NADH + H+ (R05286, EC 1.2.1.3). Catalysed by aldehyde dehydrogenase (NAD+): Q73A0000_06490, Q73A0000_15975.
  Chloroacetic acid <=> Glycolate. Chloroacetic acid + H2O <=> Glycolate + Hydrochloric acid (R05287, EC 3.8.1.2). Catalysed by 2-haloacid dehalogenase: Q73A0000_06010.
  trans-3-Chloroallyl aldehyde <=> trans-3-Chloroacrylic acid. trans-3-Chloroallyl aldehyde + H2O <=> trans-3-Chloroacrylic acid + 2 H+ (R05237, EC 1.2.1.3). Catalysed by aldehyde dehydrogenase (NAD+): Q73A0000_06490, Q73A0000_15975.
  cis-3-Chloroallyl aldehyde <=> cis-3-Chloroacrylic acid. cis-3-Chloroallyl aldehyde + H2O <=> cis-3-Chloroacrylic acid + 2 H+ (R05238, EC 1.2.1.3). Catalysed by aldehyde dehydrogenase (NAD+): Q73A0000_06490, Q73A0000_15975.
  Hydroxylaminobenzene <=> 2-Aminophenol. 2-Aminophenol <=> Hydroxylaminobenzene (R05383, EC 5.4.4.1). Catalysed by (hydroxyamino)benzene mutase: Q73A0000_01730.
  3-Vinylcatechol <=> 2-Hydroxy-6-oxoocta-2,4,7-trienoate. 3-Vinylcatechol + Oxygen <=> 2-Hydroxy-6-oxoocta-2,4,7-trienoate (R05404, EC 1.13.11.2). Catalysed by catechol 2,3-dioxygenase: Q73A0000_01865.
  Benzoylacetyl-CoA <=> Benzoyl-CoA. Benzoylacetyl-CoA + CoA <=> Benzoyl-CoA + Acetyl-CoA (R05506, EC 2.3.1.16). Catalysed by acetyl-CoA acyltransferase: Q73A0000_04615.
  4-Chlorocatechol <=> 5-Chloro-2-hydroxymuconic semialdehyde. 4-Chlorocatechol + Oxygen <=> 5-Chloro-2-hydroxymuconic semialdehyde (R05406, EC 1.13.11.2). Catalysed by catechol 2,3-dioxygenase: Q73A0000_01865.
  Trimethylamine N-oxide <=> Trimethylamine. Trimethylamine + NADPH + H+ + Oxygen <=> Trimethylamine N-oxide + NADP+ + H2O (R05623, EC 1.14.13.148). Catalysed by trimethylamine monooxygenase: Q73A0000_12550.
  3,24-Dioxocholest-4-en-26-oyl-CoA <=> 3-Oxochol-4-en-24-oyl-CoA. 3,24-Dioxocholest-4-en-26-oyl-CoA + CoA <=> 3-Oxochol-4-en-24-oyl-CoA + Propanoyl-CoA (R13467, EC 2.3.1.16). Catalysed by acetyl-CoA acyltransferase: Q73A0000_04615.
  3,22-Dioxochol-4-en-24-oyl-CoA <=> 3-Oxopregnene-20-carboxyl-CoA. 3,22-Dioxochol-4-en-24-oyl-CoA + CoA <=> 3-Oxopregnene-20-carboxyl-CoA + Acetyl-CoA (R13471, EC 2.3.1.16). Catalysed by acetyl-CoA acyltransferase: Q73A0000_04615.
  3-[(3aS,4S,5R,7aS)-5-Hydroxy-7a-methyl-1-oxooctahydro-1H-inden-4-yl]-3-oxopropanoyl-CoA <=> (3aS,4S,5R,7aS)-5-Hydroxy-7a-methyl-1-oxooctahydro-1H-indene-4-carboxyl-CoA + Acetyl-CoA. 3-[(3aS,4S,5R,7aS)-5-Hydroxy-7a-methyl-1-oxooctahydro-1H-inden-4-yl]-3-oxopropanoyl-CoA + CoA <=> (3aS,4S,5R,7aS)-5-Hydroxy-7a-methyl-1-oxooctahydro-1H-indene-4-carboxyl-CoA + Acetyl-CoA (R13479, EC 2.3.1.16). Catalysed by acetyl-CoA acyltransferase: Q73A0000_04615.
  9-Carboxy-6-methyl-3,7-dioxononanoyl-CoA <=> 7-Carboxy-4-methyl-5-oxoheptanoyl-CoA. 9-Carboxy-6-methyl-3,7-dioxononanoyl-CoA + CoA <=> 7-Carboxy-4-methyl-5-oxoheptanoyl-CoA + Acetyl-CoA (R13483, EC 2.3.1.16). Catalysed by acetyl-CoA acyltransferase: Q73A0000_04615.

[Other genes on the map]
  kduI (Q73A0000_08720): 5-dehydro-4-deoxy-D-glucuronate isomerase [K01815; EC 5.3.1.17]
  Q73A0000_08510: cupin domain-containing protein [K26933; EC 4.2.99.25]
  Q73A0000_08705: cupin domain-containing protein [K26933; EC 4.2.99.25]

[Modules complete in this genome]
  Pentose phosphate pathway (Pentose phosphate cycle) (M00004)
  Pentose phosphate pathway, oxidative phase, glucose-6P => ribulose-5P (M00006)
  Pentose phosphate pathway, non-oxidative phase, fructose-6P => ribose-5P (M00007)
  Galacturonate degradation, bacteria, galacturonate => pyruvate + glyceraldehyde-3P (M00631)
  CAM (Crassulacean acid metabolism), dark (M00168)
  CAM (Crassulacean acid metabolism), light (M00169)

[Related pathways]
  Glycolysis / Gluconeogenesis; Citrate cycle (TCA cycle); Pentose phosphate pathway; Fructose and mannose metabolism; Ascorbate and aldarate metabolism; Purine metabolism; Glycine, serine and threonine metabolism; Lysine biosynthesis; Lysine degradation; Tyrosine metabolism; Phenylalanine metabolism; Chlorocyclohexane and chlorobenzene degradation; Benzoate degradation; Pyruvate metabolism; Xylene degradation; Chloroalkane and chloroalkene degradation; Glyoxylate and dicarboxylate metabolism; Nitrotoluene degradation; Styrene degradation; Methane metabolism; Carbon fixation by Calvin cycle; Other carbon fixation pathways; Vitamin B6 metabolism; Nicotinate and nicotinamide metabolism; Pinene, camphor and geraniol degradation; Nitrogen metabolism; Sulfur metabolism
